Cardiolipin Biosynthesis CL(16:0/18:1(11Z)/18:1(11Z)/22:0) (SMP0081073, PW082089)

Organism: Arabidopsis thaliana
Category: Metabolic

Description:
Cardiolipin (CL) is an important component of the inner mitochondrial membrane, and it is essential for the optimal function of numerous enzymes that are involved in mitochondrial energy metabolism (Wikipedia). Cardiolipin biosynthesis occurs mainly in the mitochondria. All membrane-localized enzymes are coloured dark green in the image. First, dihydroxyacetone phosphate (or glycerone phosphate) from glycolysis is used by the chloroplastic enzyme glycerol-3-phosphate dehydrogenase [NAD(+)] to synthesize sn-glycerol 3-phosphate. Second, the mitochondrial enzyme glycerol-3-phosphate acyltransferase esterifies an acyl-group to the sn-1 position of sn-glycerol 3-phosphate to form 1-acyl-sn-glycerol 3-phosphate (lysophosphatidic acid or LPA). Third, the enzyme 1-acyl-sn-glycerol-3-phosphate acyltransferase converts LPA into phosphatidic acid (PA or 1,2-diacyl-sn-glycerol 3-phosphate) by esterifying an acyl-group to the sn-2 position of the glycerol backbone. PA is then transferred to the inner mitochondrial membrane to continue cardiolipin synthesis. Fourth, magnesium-dependent phosphatidate cytidylyltransferase catalyzes the conversion of PA into CDP-diacylglycerol. Fifth, CDP-diacylglycerol--glycerol-3-phosphate 3-phosphatidyltransferase synthesizes phosphatidylglycerophosphate (PGP). Sixth, phosphatidylglycerophosphatase and protein-tyrosine phosphatase dephosphorylates PGP to form phosphatidylglycerol (PG). Last, cardiolipin synthase catalyzes the synthesis of cardiolipin by transferring a phosphatidyl group from a second CDP-diacylglycerol to PG. It requires a divalent metal cation cofactor.

Reactions:
1. NADH + Dihydroxyacetone phosphate + Hydrogen Ion => NAD + Glycerol 3-phosphate; enzyme: Glycerol-3-phosphate dehydrogenase [NAD(+)], chloroplastic (DHAPRD)
2. Palmityl-CoA + Glycerol 3-phosphate => Coenzyme A + LPA(16:0/0:0); enzyme: glycerol-3-phosphate acyltransferase 1 (GPAT1)
3. LPA(16:0/0:0) + cis-Vaccenoyl-CoA => Coenzyme A + PA(16:0/18:1(11Z)); enzyme: 1-acyl-sn-glycerol-3-phosphate acyltransferase 3 (LPAT3)
4. Transport: PA(16:0/18:1(11Z)) [Mitochondrial Outer Membrane] => PA(16:0/18:1(11Z)) [Mitochondrial Inner Membrane]
5. Cytidine triphosphate + PA(16:0/18:1(11Z)) => CDP-DG(16:0/18:1(11Z)) + Pyrophosphate; enzyme: Phosphatidate cytidylyltransferase 1 (CDS1); EC 2.7.7.41
6. CDP-DG(16:0/18:1(11Z)) + Glycerol 3-phosphate => Cytidine monophosphate + PGP(16:0/18:1(11Z)); enzyme: CDP-diacylglycerol--glycerol-3-phosphate 3-phosphatidyltransferase 1, chloroplastic (PGP1); EC 2.7.8.5
7. Water + PGP(16:0/18:1(11Z)) => PG(16:0/18:1(11Z)) + Phosphate; enzyme: Putative dual specificity protein phosphatase DSP8 (AT2G35680)
8. CDP-DG(18:1(11Z)/22:0) + PG(16:0/18:1(11Z)) => Cytidine monophosphate + CL(16:0/18:1(11Z)/18:1(11Z)/22:0); enzyme: Cardiolipin synthase (CMP-forming), mitochondrial (CLS)

Linked pathways:
Glycolysis via Dihydroxyacetone phosphate

Proteins:
Cardiolipin synthase (CMP-forming), mitochondrial (CLS, Q93YW7); Phosphatidate cytidylyltransferase 1 (CDS1, O04928); 1-acyl-sn-glycerol-3-phosphate acyltransferase 3 (LPAT3, Q9SYC8); Putative dual specificity protein phosphatase DSP8 (AT2G35680, Q9ZQP1); glycerol-3-phosphate acyltransferase 1 (GPAT1, Q9SHJ5); CDP-diacylglycerol--glycerol-3-phosphate 3-phosphatidyltransferase 1, chloroplastic (PGP1, O80952); Glycerol-3-phosphate dehydrogenase [NAD(+)] 1, chloroplastic (DHAPRD, Q9SCX9)

Metabolites:
CDP-DG(16:0/18:1(11Z)); CDP-DG(18:1(11Z)/22:0); CL(16:0/18:1(11Z)/18:1(11Z)/22:0); Coenzyme A; Cytidine monophosphate; Cytidine triphosphate; Dihydroxyacetone phosphate; Glycerol 3-phosphate; Hydrogen Ion; LPA(16:0/0:0); NAD; NADH; PA(16:0/18:1(11Z)); PG(16:0/18:1(11Z)); PGP(16:0/18:1(11Z)); Palmityl-CoA; Phosphate; Pyrophosphate; Water; cis-Vaccenoyl-CoA